One subsystem of Rectum.out.p_ctg.gfa.seq.fa.len.linear.fa.bin.721 (ParkinsonLab/ChickenGIT_modeling), a genome-scale metabolic model of an organism or community that the file does not name: 3 reactions and 7 genes.

1. ATP phosphohydrolase (protein-secreting), EC 7.1.2.2, 3.6.3.14
   H2O + ATP → ADP + Phosphate + H+  (cytosol)
   Genes: ((sequence_2_381765_383264 or sequence_2_659171_657423) and sequence_2_384241_385623) or sequence_1_268427_269368 or sequence_2_1325234_1324494 or sequence_2_991516_993009

2. ABC-type manganese permease complex, EC 3.6.3.35, 3.A.1.15.-, 7.2.2.c
   H2O [cytosol] + ATP [cytosol] + Mn2+ [extracellular space] → ADP [cytosol] + Phosphate [cytosol] + H+ [cytosol] + Mn2+ [cytosol]
   Genes: sequence_2_1369507_1366991

3. ATP phosphohydrolase (molybdate-importing), EC 3.6.3.29, 3.A.1.8.-
   H2O [cytosol] + ATP [cytosol] + Molybdate [extracellular space] → ADP [cytosol] + Phosphate [cytosol] + H+ [cytosol] + Molybdate [cytosol]
   Genes: sequence_1_268427_269368

Subsystem: molybdenum cofactor biosynthesis